One subsystem of KBase model GCF_001267925.1, a genome-scale metabolic model of Herbaspirillum hiltneri N3: 23 reactions and 28 genes.
The model file names no subsystems; reactions are grouped by the subsystem or pathway that their identifiers have in BiGG, VMH, KEGG or MetaCyc, so a group may be only a fragment of its pathway.

1. N2-Acetyl-L-ornithine:2-oxoglutarate aminotransferase, EC 2.6.1.11
   2-Oxoglutarate + N-Acetylornithine <=> L-Glutamate + 2-Acetamido-5-oxopentanoate  (cytosol)
   Genes: F506_RS08365

2. ATP:L-glutamate 5-phosphotransferase, EC 2.7.2.11
   ATP + L-Glutamate <=> ADP + L-Glutamyl 5-phosphate  (cytosol)
   Genes: F506_RS00670

3. L-glutamate-5-semialdehyde:NADP+ 5-oxidoreductase (phosphorylating), EC 1.2.1.41
   NADPH + H+ + L-Glutamyl 5-phosphate => NADP + Phosphate + L-Glutamate5-semialdehyde  (cytosol)
   Genes: F506_RS06235

4. L-glutamate 5-semialdehyde dehydratase (spontaneous)
   L-Glutamate5-semialdehyde => H2O + H+ + 1-Pyrroline-5-carboxylate  (cytosol)

5. Proline dehydrogenase, EC 1.5.99.8
   FAD + L-Proline <=> FADH2 + 1-Pyrroline-5-carboxylate  (cytosol)
   Genes: F506_RS08915

6. L-Proline:NADP+ 5-oxidoreductase, EC 1.5.1.2
   NADP + L-Proline <=> NADPH + 2 H+ + 1-Pyrroline-5-carboxylate  (cytosol)
   Genes: F506_RS05875

7. L-Proline:NAD+ 5-oxidoreductase, EC 1.5.1.2
   NAD + L-Proline <=> NADH + 2 H+ + 1-Pyrroline-5-carboxylate  (cytosol)
   Genes: F506_RS05875

8. L-Glutamate 5-semialdehyde:NAD+ oxidoreductase, EC 1.2.1.88, 1.5.1.12
   H2O + NAD + L-Glutamate5-semialdehyde => NADH + L-Glutamate + 2 H+  (cytosol)
   Genes: F506_RS08915

9. Acetyl-CoA:L-glutamate N-acetyltransferase, EC 2.3.1.1
   Acetyl-CoA + L-Glutamate => CoA + H+ + N-Acetyl-L-glutamate  (cytosol)
   Genes: F506_RS14620 and F506_RS00590 and F506_RS20820

10. N2-Acetyl-L-ornithine:L-glutamate N-acetyltransferase, EC 2.3.1.35
   L-Glutamate + N-Acetylornithine <=> Ornithine + N-Acetyl-L-glutamate  (cytosol)
   Genes: F506_RS00590

11. L-ornithine carboxy-lyase (putrescine-forming), EC 4.1.1.17
   Ornithine + H+ => CO2 + Putrescine  (cytosol)
   Genes: F506_RS20785

12. L-ornithine ammonia-lyase (cyclizing; L-proline-forming), EC 4.3.1.12
   Ornithine => NH3 + L-Proline  (cytosol)
   Genes: F506_RS21340 and F506_RS14335 and F506_RS00295 and F506_RS00050

13. N2-Acetyl-L-ornithine amidohydrolase, EC 3.5.1.14, 3.5.1.16
   H2O + N-Acetylornithine <=> Acetate + Ornithine  (cytosol)
   Genes: F506_RS16865

14. Carbamoyl-phosphate:L-ornithine carbamoyltransferase, EC 2.1.3.3
   Ornithine + Carbamoylphosphate => Phosphate + H+ + Citrulline  (cytosol)
   Genes: F506_RS18560

15. ATP:N-acetyl-L-glutamate 5-phosphotransferase, EC 2.7.2.8
   ATP + N-Acetyl-L-glutamate <=> ADP + n-acetylglutamyl-phosphate  (cytosol)
   Genes: F506_RS02900

16. N-acetyl-L-glutamate-5-semialdehyde:NADP+ 5-oxidoreductase (phosphrylating), EC 1.2.1.38
   NADPH + H+ + n-acetylglutamyl-phosphate => NADP + Phosphate + 2-Acetamido-5-oxopentanoate  (cytosol)
   Genes: F506_RS02210 and F506_RS15805

17. 4-Guanidinobutanamide amidohydrolase, EC 3.5.1.4
   H2O + 4-Guanidinobutanamide => NH3 + 4-Guanidinobutanoate  (cytosol)
   Genes: F506_RS04845

18. L-arginine carboxy-lyase (agmatine-forming), EC 4.1.1.19
   L-Arginine + H+ => CO2 + Agmatine  (cytosol)
   Genes: F506_RS20785

19. L-Arginine amidinohydrolase, EC 3.5.3.1
   H2O + L-Arginine => Ornithine + Urea  (cytosol)
   Genes: F506_RS14330

20. trans-4-Hydroxy-L-proline:(acceptor) oxidoreductase, EC 1.5.-.-
   FAD + trans-4-Hydroxy-L-proline <=> FADH2 + 3-Hydroxy-L-1-pyrroline-5-carboxylate  (cytosol)
   Genes: F506_RS08915

21. 4-Aminobutyraldehyde:NAD+ oxidoreductase, EC 1.2.1.3
   H2O + NADP + 4-Aminobutanal => NADPH + 2 H+ + GABA  (cytosol)
   Genes: F506_RS16145 and F506_RS21190 and F506_RS12325 and F506_RS19610 and F506_RS11110

22. 4-aminobutanal:NAD+ 1-oxidoreductase, EC 1.2.1.-, 1.2.1.19, 1.2.1.3
   H2O + NAD + 4-Aminobutanal => NADH + 2 H+ + GABA  (cytosol)
   Genes: F506_RS16145 and F506_RS21190 and F506_RS12325 and F506_RS19610 and F506_RS11110

23. Urea-1-carboxylate amidohydrolase, EC 3.5.1.54
   H2O + 3 H+ + Allophanate => 2 CO2 + 2 NH3  (cytosol)
   Genes: F506_RS18665 or (F506_RS16695 and F506_RS16700)

Genes: F506_RS00670, F506_RS14620, F506_RS00590, F506_RS20820, F506_RS20785, F506_RS21340, F506_RS14335, F506_RS00295, F506_RS00050, F506_RS08915, F506_RS08365, F506_RS04845, F506_RS02900, F506_RS14330, F506_RS05875, F506_RS16865, F506_RS16145, F506_RS21190, F506_RS12325, F506_RS19610, F506_RS11110, F506_RS06235, F506_RS02210, F506_RS15805, F506_RS18665, F506_RS16695, F506_RS16700, F506_RS18560

Subsystem: Arginine and proline metabolism